De Novo Triacylglycerol Biosynthesis TG(14:0/15:0/14:1(9Z)) (SMP0016228, PW017103)

Organism: Homo sapiens
Category: Metabolic

Steps
1. NADH + Dihydroxyacetone phosphate + Hydrogen Ion => NAD + Glycerol 3-phosphate; enzyme: Glycerol-3-phosphate dehydrogenase [NAD(+)], cytoplasmic (GPD1)
2. Tetradecanoyl-CoA + Glycerol 3-phosphate => Coenzyme A + LPA(14:0/0:0); enzyme: Glycerol-3-phosphate acyltransferase 1, mitochondrial (GPAM)
3. Pentadecanoyl-CoA + LPA(14:0/0:0) => Coenzyme A + PA(14:0/15:0); enzyme: 1-acyl-sn-glycerol-3-phosphate acyltransferase alpha (AGPAT1)
4. Water + PA(14:0/15:0) => DG(14:0/15:0/0:0) + Phosphate; enzyme: Phosphatidate phosphatase LPIN1 (LPIN1)
5. DG(14:0/15:0/0:0) + Myristoleoyl-CoA => Coenzyme A + TG(14:0/15:0/14:1(9Z)); enzyme: Diacylglycerol O-acyltransferase 1 (DGAT1)

Linked pathways
Glycolysis via Dihydroxyacetone phosphate

Proteins
Glycerol-3-phosphate acyltransferase 1, mitochondrial (GPAM, Q9HCL2); Glycerol-3-phosphate dehydrogenase [NAD(+)], cytoplasmic (GPD1, P21695); 1-acyl-sn-glycerol-3-phosphate acyltransferase alpha (AGPAT1, Q99943); Diacylglycerol O-acyltransferase 1 (DGAT1, O75907); Phosphatidate phosphatase LPIN1 (LPIN1, Q14693)

Metabolites
Coenzyme A; DG(14:0/15:0/0:0); Dihydroxyacetone phosphate; Glycerol 3-phosphate; Hydrogen Ion; LPA(14:0/0:0); Myristoleoyl-CoA; NAD; NADH; PA(14:0/15:0); Pentadecanoyl-CoA; Phosphate; TG(14:0/15:0/14:1(9Z)); Tetradecanoyl-CoA; Water

Description
A triglyceride (TG, triacylglycerol, TAG, or triacylglyceride) is an ester derived from glycerol and three fatty acids. Triglycerides are the main constituents of body fat in humans and other animals, as well as vegetable fat. They are also present in the blood to enable the bidirectional transference of adipose fat and blood glucose from the liver, and are a major component of human skin oils. (Wikipedia) De novo biosynthesis of triglycerides is also known as the phosphatidic acid pathway, and it is mainly associated with the liver and adipose tissue. All membrane-localized enzymes are coloured dark green in the image. First, dihydroxyacetone phosphate (or glycerone phosphate) from glycolysis is used by the cytosolic enzyme glycerol-3-phosphate dehydrogenase [NAD(+)] to synthesize sn-glycerol 3-phosphate. Second, the mitochondrial outer membrane enzyme glycerol-3-phosphate acyltransferase esterifies an acyl-group to the sn-1 position of sn-glycerol 3-phosphate to form 1-acyl-sn-glycerol 3-phosphate (lysophosphatidic acid or LPA). The next three steps are localized to the endoplasmic reticulum membrane. The enzyme 1-acyl-sn-glycerol-3-phosphate acyltransferase converts LPA into phosphatidic acid (1,2-diacyl-sn-glycerol 3-phosphate) by esterifying an acyl-group to the sn-2 position of the glycerol backbone. Next, magnesium-dependent phosphatidate phosphatase catalyzes the conversion of phosphatidic acid into diacylglycerol. Last, the enzyme diacylglycerol O-acyltransferase synthesizes triacylglycerol from diacylglycerol and a fatty acyl-CoA.

References
PMID 18238778, PMID 21873652, PMID 16214399, PMID 8944226, PMID 24549054, PMID 7772607, PMID 14702039, PMID 17974005